A KEGG organism pathway
Organism: Streptomyces phytohabitans (Prokaryotes > Bacteria > Actinomycetota > Streptomyces)
The steps and any description are KEGG's general ones. This genome's genes are matched to them by orthology.
Only part of this genome's gene assignments is listed here. (part 4 of 4)

Further reactions:
  Itaconate <=> Itaconyl-CoA. ATP + Itaconate + CoA <=> ADP + Orthophosphate + Itaconyl-CoA (R02404, EC 6.2.1.5). Catalysed by succinyl-CoA synthetase alpha subunit: sucD; succinyl-CoA synthetase beta subunit: sucC.
  2-Deoxy-5-keto-D-gluconic acid 6-phosphate <=> 2-Deoxy-5-keto-D-gluconic acid. 2-Deoxy-5-keto-D-gluconic acid + ATP <=> 2-Deoxy-5-keto-D-gluconic acid 6-phosphate + ADP (R05661, EC 2.7.1.92). Catalysed by 5-dehydro-2-deoxygluconokinase: iolC (ABXR15_18300).
  GDP <=> GTP. GTP + Pyruvate <=> GDP + Phosphoenolpyruvate (R00430, EC 2.7.1.40). Catalysed by pyruvate kinase: pyk.
  Guanine <=> GMP. GMP + Diphosphate <=> Guanine + 5-Phospho-alpha-D-ribose 1-diphosphate (R01229, EC 2.4.2.8). Catalysed by hypoxanthine phosphoribosyltransferase: hpt (ABXR15_11120).
  Xanthine <=> Xanthosine 5'-phosphate. Xanthosine 5'-phosphate + Diphosphate <=> Xanthine + 5-Phospho-alpha-D-ribose 1-diphosphate (R02142, EC 2.4.2.8). Catalysed by hypoxanthine phosphoribosyltransferase: hpt.
  Xanthosine <=> Xanthine. Xanthosine + Orthophosphate <=> Xanthine + alpha-D-Ribose 1-phosphate (R02297, EC 2.4.2.1). Catalysed by purine-nucleoside phosphorylase: ABXR15_08935.
  dGTP <=> dGMP. dGTP + H2O <=> dGMP + Diphosphate (R01855, EC 3.6.1.-). Catalysed by XTP/dITP diphosphohydrolase: rdgB (ABXR15_17765).
  Deoxyguanosine <=> Guanine. Deoxyguanosine + Orthophosphate <=> Guanine + 2-Deoxy-D-ribose 1-phosphate (R01969, EC 2.4.2.1). Catalysed by purine-nucleoside phosphorylase: ABXR15_08935.
  Tetrahydrofolate <=> 10-Formyltetrahydrofolate. 10-Formyltetrahydrofolate + H2O <=> Formate + Tetrahydrofolate (R00944, EC 3.5.1.10). Catalysed by formyltetrahydrofolate deformylase: purU (ABXR15_15915).
  Tetrahydrofolate <=> 5,10-Methenyltetrahydrofolate. 5'-Phosphoribosylglycinamide + 5,10-Methenyltetrahydrofolate + H2O <=> 5'-Phosphoribosyl-N-formylglycinamide + Tetrahydrofolate (R04326, EC 2.1.2.2). Catalysed by phosphoribosylglycinamide formyltransferase 1: purN.
  Adenosine <=> Adenine. Adenosine + Orthophosphate <=> Adenine + alpha-D-Ribose 1-phosphate (R01561, EC 2.4.2.1). Catalysed by purine-nucleoside phosphorylase: ABXR15_08935; purine-nucleoside/S-methyl-5'-thioadenosine phosphorylase / adenosine deaminase: pgeF.
  dATP <=> dADP. dATP + Pyruvate <=> dADP + Phosphoenolpyruvate (R01138, EC 2.7.1.40). Catalysed by pyruvate kinase: pyk.
  dADP <=> dAMP. ATP + dAMP <=> ADP + dADP (R01547, EC 2.7.4.3). Catalysed by adenylate kinase: ABXR15_09775.
  Deoxyadenosine <=> Deoxyinosine. Deoxyadenosine + H2O <=> Deoxyinosine + Ammonia (R02556, EC 3.5.4.4). Catalysed by adenosine deaminase: ABXR15_10015.
  Deoxyadenosine <=> Adenine. Deoxyadenosine + Orthophosphate <=> Adenine + 2-Deoxy-D-ribose 1-phosphate (R02557, EC 2.4.2.1). Catalysed by purine-nucleoside phosphorylase: ABXR15_08935.
  Methanesulfonic acid <=> Sulfite. Methanesulfonic acid + Reduced FMN + Oxygen <=> FMN + Sulfite + H2O + Formaldehyde (R10206, EC 1.14.14.34, 1.14.14.5). Catalysed by FMN reductase: ABXR15_01830.
  Cob(I)yrinate a,c diamide <=> Adenosyl cobyrinate a,c diamide. Cob(I)yrinate a,c diamide + ATP <=> Adenosyl cobyrinate a,c diamide + Triphosphate (R05220, EC 2.5.1.17). Catalysed by cob(I)alamin adenosyltransferase: cobO.
  Hypoxanthine <=> Deoxyinosine. Deoxyinosine + Orthophosphate <=> Hypoxanthine + 2-Deoxy-D-ribose 1-phosphate (R02748, EC 2.4.2.1). Catalysed by purine-nucleoside phosphorylase: ABXR15_08935.
  IMP <=> Hypoxanthine. IMP + Diphosphate <=> Hypoxanthine + 5-Phospho-alpha-D-ribose 1-diphosphate (R01132, EC 2.4.2.8). Catalysed by hypoxanthine phosphoribosyltransferase: hpt.
  IMP <=> GMP. IMP + Ammonia + NADP+ <=> GMP + NADPH + H+ (R01134, EC 1.7.1.7). Catalysed by GMP reductase: ABXR15_26015.
  Dimethylallyl diphosphate <=> tRNA containing 6-isopentenyladenosine. Dimethylallyl diphosphate + tRNA adenine <=> Diphosphate + tRNA containing 6-isopentenyladenosine (R01122, EC 2.5.1.75). Catalysed by tRNA dimethylallyltransferase: miaA (ABXR15_05325).
  3-Methyl-2-oxobutanoic acid <=> L-Valine. L-Valine + Pyruvate <=> 3-Methyl-2-oxobutanoic acid + L-Alanine (R01215, EC 2.6.1.66). Catalysed by alanine-synthesizing transaminase: ABXR15_08385.
  3-Methyl-2-oxobutanoic acid <=> [Dihydrolipoyllysine-residue (2-methylpropanoyl)transferase] S-(2-methylpropanoyl)dihydrolipoyllysine. 3-Methyl-2-oxobutanoic acid + Enzyme N6-(lipoyl)lysine <=> [Dihydrolipoyllysine-residue (2-methylpropanoyl)transferase] S-(2-methylpropanoyl)dihydrolipoyllysine + CO2 (R01701, EC 1.2.4.4). Catalysed by 2-oxoisovalerate dehydrogenase E1 component subunit alpha: pdhA.
  2-Oxobutanoate <=> 2-(alpha-Hydroxypropyl)thiamine diphosphate. 2-Oxobutanoate + Thiamin diphosphate <=> 2-(alpha-Hydroxypropyl)thiamine diphosphate + CO2 (R10996, EC 1.2.4.4). Catalysed by 2-oxoisovalerate dehydrogenase E1 component subunit alpha: pdhA.
  2-(alpha-Hydroxypropyl)thiamine diphosphate <=> Enzyme N6-(S-propyldihydrolipoyl)lysine. 2-(alpha-Hydroxypropyl)thiamine diphosphate + Enzyme N6-(lipoyl)lysine <=> Enzyme N6-(S-propyldihydrolipoyl)lysine + Thiamin diphosphate (R10997, EC 1.2.4.4). Catalysed by 2-oxoisovalerate dehydrogenase E1 component subunit alpha: pdhA.
  (S)-3-Methyl-2-oxopentanoic acid <=> [Dihydrolipoyllysine-residue (2-methylpropanoyl)transferase] S-(2-methylbutanoyl)dihydrolipoyllysine. (S)-3-Methyl-2-oxopentanoic acid + Enzyme N6-(lipoyl)lysine <=> [Dihydrolipoyllysine-residue (2-methylpropanoyl)transferase] S-(2-methylbutanoyl)dihydrolipoyllysine + CO2 (R04225, EC 1.2.4.4). Catalysed by 2-oxoisovalerate dehydrogenase E1 component subunit alpha: pdhA.
  alpha-D-Glucose <=> D-Fructose (R00878, EC 5.3.1.5). Catalysed by xylose isomerase: xylA (ABXR15_00970).
  D-Fructose 1-phosphate <=> Glycerone phosphate. D-Fructose 1-phosphate <=> Glycerone phosphate + D-Glyceraldehyde (R02568, EC 4.1.2.13). Catalysed by fructose-bisphosphate aldolase, class II: fbaA.
  D-Fructose 1-phosphate <=> D-Fructose 1,6-bisphosphate. ATP + D-Fructose 1-phosphate <=> ADP + D-Fructose 1,6-bisphosphate (R13203, EC 2.7.1.56). Catalysed by 1-phosphofructokinase: pfkB (ABXR15_16345).
  beta-D-Glucose <=> beta-D-Glucose 6-phosphate. ATP + beta-D-Glucose <=> ADP + beta-D-Glucose 6-phosphate (R01600, EC 2.7.1.2). Catalysed by glucokinase: ABXR15_00565.
  Uracil <=> Cytosine. Cytosine + H2O <=> Uracil + Ammonia (R00974, EC 3.5.4.1). Catalysed by cytosine/creatinine deaminase: ABXR15_10065, ABXR15_22725.
  CDP <=> CMP. ATP + CMP <=> ADP + CDP (R00512, EC 2.7.4.25). Catalysed by CMP/dCMP kinase: cmk (ABXR15_23430).
  dCTP <=> dUTP. dCTP + H2O <=> dUTP + Ammonia (R02325, EC 3.5.4.13). Catalysed by dCTP deaminase: dcd (ABXR15_14045).
  dUDP <=> dUMP. ATP + dUMP <=> ADP + dUDP (R02098, EC 2.7.4.9). Catalysed by dTMP kinase: tmk.
  L-Serine <=> 5,10-Methylenetetrahydromethanopterin. L-Serine + 5,6,7,8-Tetrahydromethanopterin <=> 5,10-Methylenetetrahydromethanopterin + Glycine + H2O (R09099, EC 2.1.2.1). Catalysed by glycine hydroxymethyltransferase: glyA.
  Uroporphyrinogen I <=> Coproporphyrinogen I. Uroporphyrinogen I <=> Coproporphyrinogen I + 4 CO2 (R04972, EC 4.1.1.37). Catalysed by uroporphyrinogen decarboxylase: hemE.
  Hydroxyproline <=> L-1-Pyrroline-3-hydroxy-5-carboxylate. Hydroxyproline + NAD+ <=> L-1-Pyrroline-3-hydroxy-5-carboxylate + NADH + H+ (R03291, EC 1.5.1.2). Catalysed by pyrroline-5-carboxylate reductase: proC.
  Hydroxyproline <=> L-1-Pyrroline-3-hydroxy-5-carboxylate. Hydroxyproline + NADP+ <=> L-1-Pyrroline-3-hydroxy-5-carboxylate + NADPH + H+ (R03293, EC 1.5.1.2). Catalysed by pyrroline-5-carboxylate reductase: proC.
  UMP <=> Uracil. UMP + Diphosphate <=> Uracil + 5-Phospho-alpha-D-ribose 1-diphosphate (R00966, EC 2.4.2.9). Catalysed by uracil phosphoribosyltransferase: upp (ABXR15_12405); pyrimidine operon attenuation protein / uracil phosphoribosyltransferase: pyrR (ABXR15_25615).
  Thiamin diphosphate <=> Thiamin monophosphate. Thiamin diphosphate + H2O <=> Thiamin monophosphate + Orthophosphate (R00615, EC 3.6.1.-). Catalysed by ribosome biogenesis GTPase / thiamine phosphate phosphatase: rsgA.
  Thiamin diphosphate <=> Thiamin triphosphate. Thiamin diphosphate + ADP <=> Thiamin triphosphate + AMP (R11319, EC 2.7.4.3). Catalysed by adenylate kinase: ABXR15_09775.
  Menaquinone <=> Menaquinol. Menaquinone + H+ + NADH <=> Menaquinol + NAD+ (R02964, EC 1.6.5.2). Catalysed by NAD(P)H dehydrogenase (quinone): wrbA (ABXR15_16315).
  Links Ubiquinol and Ubiquinone. 2 Ubiquinol + Oxygen + 4 H+ <=> 2 Ubiquinone + 2 H2O + 4 H+ (R11325, EC 7.1.1.7). Catalysed by cytochrome bd ubiquinol oxidase subunit II: cydB (ABXR15_12970).
  L-Homocysteine <=> L-Methionine. S-Methyl-L-methionine + L-Homocysteine <=> 2 L-Methionine (R11063, EC 2.1.1.10). Catalysed by homocysteine S-methyltransferase: mmuM (ABXR15_04420).
  UDP-N-acetylmuramoyl-L-alanyl-gamma-D-glutamyl-meso-2,6-diaminopimelate <=> UDP-N-acetylmuramoyl-L-alanyl-D-glutamyl-6-carboxy-L-lysyl-D-alanyl-D-alanine. ATP + UDP-N-acetylmuramoyl-L-alanyl-gamma-D-glutamyl-meso-2,6-diaminopimelate + D-Alanyl-D-alanine <=> ADP + Orthophosphate + UDP-N-acetylmuramoyl-L-alanyl-D-glutamyl-6-carboxy-L-lysyl-D-alanyl-D-alanine (R04617, EC 6.3.2.10). Catalysed by UDP-N-acetylmuramoyl-tripeptide--D-alanyl-D-alanine ligase: murF (ABXR15_21815).
  UDP-N-acetylmuramoyl-L-alanyl-D-glutamyl-6-carboxy-L-lysyl-D-alanyl-D-alanine <=> Undecaprenyl-diphospho-N-acetylmuramoyl-L-alanyl-D-glutamyl-meso-2,6-diaminopimeloyl-D-alanyl-D-alanine. UDP-N-acetylmuramoyl-L-alanyl-D-glutamyl-6-carboxy-L-lysyl-D-alanyl-D-alanine + di-trans,poly-cis-Undecaprenyl phosphate <=> UMP + Undecaprenyl-diphospho-N-acetylmuramoyl-L-alanyl-D-glutamyl-meso-2,6-diaminopimeloyl-D-alanyl-D-alanine (R05630, EC 2.7.8.13). Catalysed by phospho-N-acetylmuramoyl-pentapeptide-transferase: mraY (ABXR15_21820).
  Sucrose <=> D-Glucose + D-Fructose. Sucrose + H2O <=> D-Fructose + D-Glucose (R00801, EC 3.2.1.20). Catalysed by alpha-glucosidase: ABXR15_12115, ABXR15_21165.
  alpha,alpha'-Trehalose 6-phosphate <=> alpha,alpha-Trehalose. alpha,alpha'-Trehalose 6-phosphate + H2O <=> alpha,alpha-Trehalose + Orthophosphate (R02778, EC 3.1.3.12). Catalysed by trehalose 6-phosphate phosphatase: otsB (ABXR15_15445).
  L-Xylulose <=> L-Xylulose 1-phosphate. ATP + L-Xylulose <=> ADP + L-Xylulose 1-phosphate (R01902, EC 2.7.1.5). Catalysed by rhamnulokinase: ABXR15_09660.
  L-Arabinose <=> L-Ribulose (R01761, EC 5.3.1.4). Catalysed by L-arabinose isomerase: ABXR15_09615.
  (Indol-3-yl)acetamide <=> Indole-3-acetate. (Indol-3-yl)acetamide + H2O <=> Indole-3-acetate + Ammonia (R03096, EC 3.5.1.4). Catalysed by amidase: ABXR15_09140.
  Phenylacetyl-CoA <=> Phenylacetic acid. Phenylacetyl-CoA + H2O <=> Phenylacetic acid + CoA (R09840, EC 3.1.2.-). Catalysed by acyl-CoA thioesterase: paaI (ABXR15_02115).
  L-Formylkynurenine <=> Formylanthranilate. L-Formylkynurenine + H2O <=> Formylanthranilate + L-Alanine (R03936, EC 3.7.1.3). Catalysed by kynureninase: kynU.
  Anthranilate <=> L-Kynurenine. L-Kynurenine + H2O <=> Anthranilate + L-Alanine (R00987, EC 3.7.1.3). Catalysed by kynureninase: kynU.
  3-Hydroxyanthranilate <=> Cinnavalininate. 2 3-Hydroxyanthranilate + 4 Oxygen <=> Cinnavalininate + 2 Superoxide + 2 Hydrogen peroxide + 2 H+ (R02670, EC 1.11.1.21). Catalysed by catalase-peroxidase: katG.
  Nicotinate D-ribonucleotide <=> Deamino-NAD+. Deamino-NAD+ + H2O <=> AMP + Nicotinate D-ribonucleotide (R03004, EC 3.6.1.22). Catalysed by NAD+ diphosphatase: nudC (ABXR15_07720).
  Nicotinate D-ribonucleoside <=> Nicotinate. Nicotinate D-ribonucleoside + Orthophosphate <=> Nicotinate + alpha-D-Ribose 1-phosphate + H+ (R02295, EC 2.4.2.1). Catalysed by purine-nucleoside phosphorylase: ABXR15_08935.
  dGDP <=> dGTP. dGTP + Pyruvate <=> dGDP + Phosphoenolpyruvate (R01858, EC 2.7.1.40). Catalysed by pyruvate kinase: pyk.
  dGDP <=> dGMP. ATP + dGMP <=> ADP + dGDP (R02090, EC 2.7.4.8). Catalysed by guanylate kinase: gmk.
  dCDP <=> dCMP. ATP + dCMP <=> ADP + dCDP (R01665, EC 2.7.4.25). Catalysed by CMP/dCMP kinase: cmk.
  Links Enzyme N6-(lipoyl)lysine + 4-Methyl-2-oxopentanoate and [Dihydrolipoyllysine-residue (2-methylpropanoyl)transferase] S-(3-methylbutanoyl)dihydrolipoyllysine. 4-Methyl-2-oxopentanoate + Enzyme N6-(lipoyl)lysine <=> [Dihydrolipoyllysine-residue (2-methylpropanoyl)transferase] S-(3-methylbutanoyl)dihydrolipoyllysine + CO2 (R01702, EC 1.2.4.4). Catalysed by 2-oxoisovalerate dehydrogenase E1 component subunit alpha: pdhA.
  L-Alanine <=> Pyruvate. L-Alanine + NAD+ + H2O <=> Pyruvate + Ammonia + NADH + H+ (R00396, EC 1.4.1.1). Catalysed by alanine dehydrogenase: ald (ABXR15_23375).
  L-Alanine <=> D-Alanine (R00401, EC 5.1.1.1). Catalysed by alanine racemase: alr (ABXR15_09575).
  Formate <=> CO2. Formate + NAD+ <=> H+ + CO2 + NADH (R00519, EC 1.17.1.9). Catalysed by formate dehydrogenase major subunit: fdh (ABXR15_24255).
  4-Guanidinobutanamide <=> 4-Guanidinobutanoate. 4-Guanidinobutanamide + H2O <=> 4-Guanidinobutanoate + Ammonia (R03180, EC 3.5.1.4). Catalysed by amidase: ABXR15_09140.
  Indole <=> L-Tryptophan. L-Serine + Indole <=> L-Tryptophan + H2O (R00674, EC 4.2.1.20). Catalysed by tryptophan synthase alpha chain: trpA.
  Pyridoxal phosphate <=> Pyridoxamine phosphate. Pyridoxamine phosphate + H2O + Oxygen <=> Pyridoxal phosphate + Ammonia + Hydrogen peroxide (R00277, EC 1.4.3.5). Catalysed by pyridoxamine 5'-phosphate oxidase: pdxH.
  D-Gluconic acid <=> 6-Phospho-D-gluconate. ATP + D-Gluconic acid <=> ADP + 6-Phospho-D-gluconate (R01737, EC 2.7.1.12). Catalysed by gluconokinase: ABXR15_09135.
  Thymine <=> Thymidine. Thymidine + Orthophosphate <=> Thymine + 2-Deoxy-D-ribose 1-phosphate (R01570, EC 2.4.2.4). Catalysed by thymidine phosphorylase: ABXR15_09050.
  7,8-Diaminononanoate <=> 8-Amino-7-(carboxyamino)nonanoate. 7,8-Diaminononanoate + CO2 <=> 8-Amino-7-(carboxyamino)nonanoate (R12933, EC 6.3.3.3). Catalysed by dethiobiotin synthetase: bioD.
  3-Hydroxypimeloyl-CoA <=> 3-Oxopimeloyl-CoA. 3-Hydroxypimeloyl-CoA + NAD+ <=> 3-Oxopimeloyl-CoA + NADH + H+ (R05305, EC 1.1.1.35). Catalysed by 3-hydroxyacyl-CoA dehydrogenase / enoyl-CoA hydratase / 3-hydroxybutyryl-CoA epimerase: ABXR15_02135.
  Starch <=> Dextrin. Starch <=> Dextrin + Maltose (R02112, EC 3.2.1.1). Catalysed by maltose alpha-D-glucosyltransferase / alpha-amylase: treS (ABXR15_06685).
  Maltodextrin <=> Maltose. Maltodextrin + H2O <=> Maltose (R11262, EC 3.2.1.1). Catalysed by maltose alpha-D-glucosyltransferase / alpha-amylase: treS.
  Maltose <=> D-Glucose. Maltose + H2O <=> 2 D-Glucose (R00028, EC 3.2.1.20). Catalysed by alpha-glucosidase: ABXR15_12115, ABXR15_21165.
  Maltose <=> alpha,alpha-Trehalose (R01557, EC 5.4.99.16). Catalysed by maltose alpha-D-glucosyltransferase / alpha-amylase: treS.
  Maltose <=> D-Glucose. Amylose + n D-Glucose <=> n Maltose (R05196, EC 2.4.1.25). Catalysed by 4-alpha-glucanotransferase: malQ.
  S-Adenosyl-L-homocysteine <=> S-Inosyl-L-homocysteine. S-Adenosyl-L-homocysteine + H2O <=> S-Inosyl-L-homocysteine + Ammonia (R00193, EC 3.5.4.28). Catalysed by 5-methylthioadenosine/S-adenosylhomocysteine deaminase: ABXR15_24265.
  Ectoine <=> 5-Hydroxyectoine. Ectoine + 2-Oxoglutarate + Oxygen <=> 5-Hydroxyectoine + Succinate + CO2 (R08050, EC 1.14.11.55). Catalysed by ectoine hydroxylase: thpD (ABXR15_22925).
  Reduced FMN <=> FMN. Reduced FMN + NADP+ <=> FMN + NADPH + H+ (R05706, EC 1.5.1.38). Catalysed by FMN reductase: ABXR15_01830.
  Propanoate <=> Propanoyl-CoA. ATP + Propanoate + CoA <=> AMP + Diphosphate + Propanoyl-CoA (R00925, EC 6.2.1.1). Catalysed by acetyl-CoA synthetase: acs.
  Glycerone <=> Glycerone phosphate. Phosphoenolpyruvate + Glycerone <=> Pyruvate + Glycerone phosphate (R01012, EC 2.7.1.121). Catalysed by phosphoenolpyruvate---glycerone phosphotransferase subunit DhaK: dhaK (ABXR15_00405); phosphoenolpyruvate---glycerone phosphotransferase subunit DhaL: dhaL (ABXR15_13660).
  Creatinine <=> N-Methylhydantoin. Creatinine + H2O <=> N-Methylhydantoin + Ammonia (R02922, EC 3.5.4.21). Catalysed by cytosine/creatinine deaminase: ABXR15_10065, ABXR15_22725.
  L-Glutamate 5-semialdehyde <=> L-Glutamate. L-Glutamate 5-semialdehyde + NAD+ + H2O <=> L-Glutamate + NADH + H+ (R00245, EC 1.2.1.88). Catalysed by 1-pyrroline-5-carboxylate dehydrogenase: pruA.
  D-Galactose <=> D-Tagatose (R13545, EC 5.3.1.4). Catalysed by L-arabinose isomerase: ABXR15_09615.
  Lactose <=> alpha-D-Glucose + D-Galactose. Lactose + H2O <=> alpha-D-Glucose + D-Galactose (R01678, EC 3.2.1.23). Catalysed by beta-galactosidase: ABXR15_00930.
  sn-Glycerol 3-phosphate <=> Glycerol. ATP + Glycerol <=> ADP + sn-Glycerol 3-phosphate (R00847, EC 2.7.1.30). Catalysed by glycerol kinase: glpK (ABXR15_00320), glpK (ABXR15_24760).
  N-Acetyl-D-glucosamine 6-phosphate <=> D-Glucosamine 6-phosphate. N-Acetyl-D-glucosamine 6-phosphate + H2O <=> D-Glucosamine 6-phosphate + Acetate (R02059, EC 3.5.1.25). Catalysed by N-acetylglucosamine-6-phosphate deacetylase: nagA (ABXR15_15425).
  N-Acetyl-D-glucosamine 6-phosphate <=> N-Acetylmuramic acid 6-phosphate. (R)-Lactate + N-Acetyl-D-glucosamine 6-phosphate <=> N-Acetylmuramic acid 6-phosphate + H2O (R08555, EC 4.2.1.126). Catalysed by N-acetylmuramic acid 6-phosphate etherase: murQ (ABXR15_15485).
  CDP-diacylglycerol <=> Phosphatidylglycerophosphate. CDP-diacylglycerol + sn-Glycerol 3-phosphate <=> CMP + Phosphatidylglycerophosphate (R01801, EC 2.7.8.5). Catalysed by CDP-diacylglycerol---glycerol-3-phosphate 3-phosphatidyltransferase: pgsA (ABXR15_05435).
  Cardiolipin <=> Phosphatidylglycerol. 2 Phosphatidylglycerol <=> Cardiolipin + Glycerol (R07390, EC 2.7.8.-). Catalysed by cardiolipin synthase A/B: ABXR15_23580.
  D-Glucose 6-phosphate <=> D-Glucose. ATP + D-Glucose <=> ADP + D-Glucose 6-phosphate (R00299, EC 2.7.1.2). Catalysed by glucokinase: ABXR15_00565.
  D-Glucose 6-phosphate <=> D-Fructose 6-phosphate (R00771, EC 5.3.1.9). Catalysed by glucose-6-phosphate isomerase: pgi.
  D-Glucose 6-phosphate <=> 1D-myo-Inositol 3-phosphate (R07324, EC 5.5.1.4). Catalysed by myo-inositol-1-phosphate synthase: ABXR15_01460, ABXR15_02825.
  D-Ornithine <=> D-Arginine. D-Arginine + H2O <=> D-Ornithine + Urea (R02458, EC 3.5.3.10). Catalysed by guanidinobutyrase / D-arginase: speB (ABXR15_18195).
  Lactosylceramide <=> Glucosylceramide. Lactosylceramide + H2O <=> Glucosylceramide + D-Galactose (R03355, EC 3.2.1.23). Catalysed by beta-galactosidase: ABXR15_00930.
  Glutathione <=> Cys-Gly. Glutathione + H2O <=> Cys-Gly + L-Glutamate (R00494, EC 3.4.19.13). Catalysed by gamma-glutamyltranspeptidase / glutathione hydrolase: ABXR15_03280, ggt (ABXR15_03420).
  Cys-Gly <=> Glycine + L-Cysteine. Cys-Gly + H2O <=> L-Cysteine + Glycine (R00899, EC 3.4.11.1, 3.4.11.2). Catalysed by leucyl aminopeptidase: ABXR15_21390; aminopeptidase N: pepN (ABXR15_19070), pepN (ABXR15_19085), pepN (ABXR15_22235).
  Glutathione <=> (5-L-Glutamyl)-L-amino acid. Glutathione + L-Amino acid <=> Cys-Gly + (5-L-Glutamyl)-L-amino acid (R01262, EC 2.3.2.2). Catalysed by gamma-glutamyltranspeptidase / glutathione hydrolase: ABXR15_03280, ggt.
  R-S-Glutathione <=> R-S-Cysteinylglycine. R-S-Glutathione + H2O <=> R-S-Cysteinylglycine + L-Glutamate (R03916, EC 2.3.2.2). Catalysed by gamma-glutamyltranspeptidase / glutathione hydrolase: ABXR15_03280, ggt.
  R-S-Cysteinylglycine <=> S-Substituted L-cysteine. R-S-Cysteinylglycine + H2O <=> S-Substituted L-cysteine + Glycine (R04951, EC 3.4.11.1, 3.4.11.2). Catalysed by leucyl aminopeptidase: ABXR15_21390; aminopeptidase N: pepN.
  4-Hydroxy-2-oxoglutarate <=> Glyoxylate. 4-Hydroxy-2-oxoglutarate <=> Pyruvate + Glyoxylate (R00470, EC 4.1.3.42). Catalysed by 2-dehydro-3-deoxyphosphogluconate aldolase / (4S)-4-hydroxy-2-oxoglutarate aldolase: ABXR15_20745.
  L-Asparagine <=> L-Aspartate. ATP + L-Aspartate + L-Glutamine + H2O <=> AMP + Diphosphate + L-Asparagine + L-Glutamate (R00578, EC 6.3.5.4). Catalysed by asparagine synthase (glutamine-hydrolysing): ABXR15_01170, ABXR15_01510, ABXR15_09385, asnB (ABXR15_25095).
  ITP <=> IMP. ITP + H2O <=> IMP + Diphosphate (R00720, EC 3.6.1.66). Catalysed by XTP/dITP diphosphohydrolase: rdgB.
  ITP <=> IDP. ATP + IDP <=> ADP + ITP (R00722, EC 2.7.4.6). Catalysed by nucleoside-diphosphate kinase: ndk.
  D-Ribose <=> D-Ribose 5-phosphate. ATP + D-Ribose <=> ADP + D-Ribose 5-phosphate (R01051, EC 2.7.1.15). Catalysed by ribokinase: rbsK (ABXR15_22145).
  5-Methylcytosine <=> Thymine. 5-Methylcytosine + H2O <=> Thymine + Ammonia (R01411, EC 3.5.4.1). Catalysed by cytosine/creatinine deaminase: ABXR15_10065, ABXR15_22725.
  D-Xylose <=> D-Xylulose (R01432, EC 5.3.1.5). Catalysed by xylose isomerase: xylA.
  Cob(I)alamin <=> Cobamide coenzyme. ATP + Cob(I)alamin <=> Triphosphate + Cobamide coenzyme (R01492, EC 2.5.1.17). Catalysed by cob(I)alamin adenosyltransferase: cobO.
  Pyridoxal <=> Pyridoxamine. Pyridoxamine + H2O + Oxygen <=> Pyridoxal + Ammonia + Hydrogen peroxide (R01710, EC 1.4.3.5). Catalysed by pyridoxamine 5'-phosphate oxidase: pdxH.
  Pyridoxal <=> Pyridoxine. Pyridoxine + Oxygen <=> Pyridoxal + Hydrogen peroxide (R01711, EC 1.4.3.5). Catalysed by pyridoxamine 5'-phosphate oxidase: pdxH.
  Nicotinamide-beta-riboside <=> Nicotinamide. Nicotinamide-beta-riboside + Orthophosphate <=> Nicotinamide + alpha-D-Ribose 1-phosphate (R02294, EC 2.4.2.1). Catalysed by purine-nucleoside phosphorylase: ABXR15_08935.
  Nicotinamide D-ribonucleotide <=> NAD+. NAD+ + H2O <=> AMP + Nicotinamide D-ribonucleotide (R00103, EC 3.6.1.22). Catalysed by NAD+ diphosphatase: nudC.
  Nicotinamide D-ribonucleotide <=> NAD+. ATP + Nicotinamide D-ribonucleotide <=> Diphosphate + NAD+ (R00137, EC 2.7.7.18). Catalysed by nicotinate-nucleotide adenylyltransferase: nadD.
  L-Rhamnose <=> L-Rhamnulose (R02437, EC 5.3.1.14). Catalysed by L-rhamnose isomerase / sugar isomerase: rhaI (ABXR15_09650).
  L-Rhamnulose <=> L-Rhamnulose 1-phosphate. ATP + L-Rhamnulose <=> ADP + L-Rhamnulose 1-phosphate (R03014, EC 2.7.1.5). Catalysed by rhamnulokinase: ABXR15_09660.
  Deoxyuridine <=> Uracil. Deoxyuridine + Orthophosphate <=> Uracil + 2-Deoxy-D-ribose 1-phosphate (R02484, EC 2.4.2.4, 2.4.2.1). Catalysed by thymidine phosphorylase: ABXR15_09050; purine-nucleoside phosphorylase: ABXR15_08935.
  beta-D-Fructose 6-phosphate <=> alpha-D-Glucose 6-phosphate. alpha-D-Glucose 6-phosphate <=> beta-D-Fructose 6-phosphate (R02740, EC 5.3.1.9). Catalysed by glucose-6-phosphate isomerase: pgi.
  2-Deoxy-D-ribose 5-phosphate <=> D-Glyceraldehyde 3-phosphate. 2-Deoxy-D-ribose 5-phosphate <=> D-Glyceraldehyde 3-phosphate + Acetaldehyde (R01066, EC 4.1.2.4). Catalysed by deoxyribose-phosphate aldolase: deoC (ABXR15_08950).
  2-Deoxy-D-ribose 5-phosphate <=> Deoxyribose. 2-Deoxy-D-ribose 5-phosphate + ADP <=> Deoxyribose + ATP (R02750, EC 2.7.1.15). Catalysed by ribokinase: rbsK.
  UDP-N-acetylmuramoyl-L-alanine <=> UDP-N-acetylmuramoyl-L-alanyl-D-glutamate. ATP + UDP-N-acetylmuramoyl-L-alanine + D-Glutamate <=> ADP + Orthophosphate + UDP-N-acetylmuramoyl-L-alanyl-D-glutamate (R02783, EC 6.3.2.9). Catalysed by UDP-N-acetylmuramoylalanine--D-glutamate ligase: murD (ABXR15_21825).
  UDP-N-acetylmuramoyl-L-alanyl-gamma-D-glutamyl-L-lysine <=> UDPMurNAc(oyl-L-Ala-D-gamma-Glu-L-Lys-D-Ala-D-Ala). ATP + UDP-N-acetylmuramoyl-L-alanyl-gamma-D-glutamyl-L-lysine + D-Alanyl-D-alanine <=> ADP + Orthophosphate + UDPMurNAc(oyl-L-Ala-D-gamma-Glu-L-Lys-D-Ala-D-Ala) (R04573, EC 6.3.2.10). Catalysed by UDP-N-acetylmuramoyl-tripeptide--D-alanyl-D-alanine ligase: murF.
  UDPMurNAc(oyl-L-Ala-D-gamma-Glu-L-Lys-D-Ala-D-Ala) <=> MurAc(oyl-L-Ala-D-gamma-Glu-L-Lys-D-Ala-D-Ala)-diphospho-undecaprenol. UDPMurNAc(oyl-L-Ala-D-gamma-Glu-L-Lys-D-Ala-D-Ala) + di-trans,poly-cis-Undecaprenyl phosphate <=> UMP + MurAc(oyl-L-Ala-D-gamma-Glu-L-Lys-D-Ala-D-Ala)-diphospho-undecaprenol (R05629, EC 2.7.8.13). Catalysed by phospho-N-acetylmuramoyl-pentapeptide-transferase: mraY.
  XTP <=> Xanthosine 5'-phosphate. XTP + H2O <=> Xanthosine 5'-phosphate + Diphosphate (R02720, EC 3.6.1.66). Catalysed by XTP/dITP diphosphohydrolase: rdgB.
  Pantetheine <=> Pantetheine 4'-phosphate. ATP + Pantetheine <=> ADP + Pantetheine 4'-phosphate (R02971, EC 2.7.1.33). Catalysed by type I pantothenate kinase: coaA.
  UDP-N-acetylmuramoyl-L-alanine <=> UDP-N-acetylmuramate. ATP + UDP-N-acetylmuramate + L-Alanine <=> ADP + Orthophosphate + UDP-N-acetylmuramoyl-L-alanine (R03193, EC 6.3.2.8). Catalysed by UDP-N-acetylmuramate--alanine ligase: murC (ABXR15_04070).
  2-Carboxy-2,5-dihydro-5-oxofuran-2-acetate <=> 2-Oxo-2,3-dihydrofuran-5-acetate. 2-Carboxy-2,5-dihydro-5-oxofuran-2-acetate <=> 2-Oxo-2,3-dihydrofuran-5-acetate + CO2 (R03470, EC 4.1.1.44). Catalysed by 3-oxoadipate enol-lactonase / 4-carboxymuconolactone decarboxylase: pcaC.
  Carbamate <=> Carbamoyl phosphate. ATP + Carbamate <=> ADP + Carbamoyl phosphate (R01395, EC 6.3.5.5). Catalysed by carbamoyl-phosphate synthase large subunit: carB; carbamoyl-phosphate synthase small subunit: carA.
  L-Selenocysteine <=> L-Alanine + Hydrogen selenide. L-Selenocysteine + Reduced acceptor <=> Hydrogen selenide + L-Alanine + Acceptor (R03599, EC 4.4.1.16). Catalysed by cysteine desulfurase / selenocysteine lyase: ABXR15_22660.
  Phylloquinone <=> Phylloquinol. Phylloquinone + NADH + H+ <=> Phylloquinol + NAD+ (R03816, EC 1.6.5.2). Catalysed by NAD(P)H dehydrogenase (quinone): wrbA.
  Glutaminyl-tRNA <=> L-Glutamyl-tRNA(Gln). Glutaminyl-tRNA + L-Glutamate + Orthophosphate + ADP <=> L-Glutamyl-tRNA(Gln) + L-Glutamine + ATP + H2O (R03905, EC 6.3.5.7). Catalysed by aspartyl-tRNA(Asn)/glutamyl-tRNA(Gln) amidotransferase subunit B: gatB (ABXR15_06390); aspartyl-tRNA(Asn)/glutamyl-tRNA(Gln) amidotransferase subunit C: gatC (ABXR15_06405).
  3-Hydroxyisovaleryl-CoA <=> 3-Methylcrotonyl-CoA. 3-Hydroxyisovaleryl-CoA <=> 3-Methylcrotonyl-CoA + H2O (R04137, EC 4.2.1.17). Catalysed by enoyl-CoA hydratase: ABXR15_06625; 3-hydroxyacyl-CoA dehydrogenase / enoyl-CoA hydratase / 3-hydroxybutyryl-CoA epimerase: ABXR15_02135.
  (2S,3S)-3-Hydroxy-2-methylbutanoyl-CoA <=> 2-Methylacetoacetyl-CoA. (2S,3S)-3-Hydroxy-2-methylbutanoyl-CoA + NAD+ <=> 2-Methylacetoacetyl-CoA + NADH + H+ (R04203, EC 1.1.1.35). Catalysed by 3-hydroxyacyl-CoA dehydrogenase / enoyl-CoA hydratase / 3-hydroxybutyryl-CoA epimerase: ABXR15_02135.
  (2S,3S)-3-Hydroxy-2-methylbutanoyl-CoA <=> 2-Methylbut-2-enoyl-CoA. (2S,3S)-3-Hydroxy-2-methylbutanoyl-CoA <=> 2-Methylbut-2-enoyl-CoA + H2O (R04204, EC 4.2.1.17). Catalysed by enoyl-CoA hydratase: ABXR15_06625; 3-hydroxyacyl-CoA dehydrogenase / enoyl-CoA hydratase / 3-hydroxybutyryl-CoA epimerase: ABXR15_02135.
  Phenylpropanoate <=> cis-3-(Carboxy-ethyl)-3,5-cyclo-hexadiene-1,2-diol. Phenylpropanoate + Oxygen + NADH + H+ <=> cis-3-(Carboxy-ethyl)-3,5-cyclo-hexadiene-1,2-diol + NAD+ (R06782, EC 1.14.12.19). Catalysed by 3-phenylpropionate/trans-cinnamate dioxygenase ferredoxin component: ABXR15_22650.
  5-Hydroxykynurenamine <=> 5-Hydroxykynurenine. 5-Hydroxykynurenamine + CO2 <=> 5-Hydroxykynurenine (R04909, EC 4.1.1.28). Catalysed by aromatic-L-amino-acid/L-tryptophan decarboxylase: ABXR15_02120.
  L-Selenocystathionine <=> Selenohomocysteine. L-Selenocystathionine + H2O <=> Selenohomocysteine + Ammonia + Pyruvate (R04941, EC 4.4.1.13). Catalysed by cysteine-S-conjugate beta-lyase: ABXR15_19875.
  Selenohomocysteine <=> L-Selenomethionine. Selenohomocysteine + 5-Methyltetrahydropteroyltri-L-glutamate <=> L-Selenomethionine + Tetrahydropteroyltri-L-glutamate (R09365, EC 2.1.1.13, 2.1.1.14). Catalysed by 5-methyltetrahydrofolate--homocysteine methyltransferase: metH; 5-methyltetrahydropteroyltriglutamate--homocysteine methyltransferase: metE.
  L-Selenomethionine <=> Selenomethionyl-tRNA(Met). ATP + L-Selenomethionine + tRNA(Met) <=> AMP + Diphosphate + Selenomethionyl-tRNA(Met) (R04773, EC 6.1.1.10). Catalysed by methionyl-tRNA synthetase: metG (ABXR15_13835).
  Chloroacetic acid <=> Glycolate. Chloroacetic acid + H2O <=> Glycolate + Hydrochloric acid (R05287, EC 3.8.1.2). Catalysed by 2-haloacid dehalogenase: ABXR15_09415.

Other genes on the map:
  atpB (ABXR15_07040): F-type H+-transporting ATPase subunit a [K02108]
  ABXR15_07030: F0F1 ATP synthase subunit B [K02109]
  atpE (ABXR15_07035): F-type H+-transporting ATPase subunit c [K02110]
  atpA (ABXR15_07020): F-type H+/Na+-transporting ATPase subunit alpha [K02111; EC 7.1.2.2, 7.2.2.1]
  atpD (ABXR15_07010): F-type H+/Na+-transporting ATPase subunit beta [K02112; EC 7.1.2.2, 7.2.2.1]
  ABXR15_07005: F0F1 ATP synthase subunit epsilon [K02114]
  ABXR15_07015: F0F1 ATP synthase subunit gamma [K02115]
  ctaD (ABXR15_21485): cytochrome c oxidase subunit I [K02274; EC 7.1.1.9]
  coxB (ABXR15_21480): cytochrome c oxidase subunit II [K02275; EC 7.1.1.9]
  mrdA (ABXR15_19205): penicillin-binding protein 2 [K05515; EC 3.4.16.4]
  ABXR15_09195: D-alanyl-D-alanine carboxypeptidase [K07258; EC 3.4.16.4]
  ABXR15_11615: serine hydrolase [K07258; EC 3.4.16.4]
  ABXR15_16085: D-alanyl-D-alanine carboxypeptidase [K07258; EC 3.4.16.4]
  ABXR15_26780: serine hydrolase [K07258; EC 3.4.16.4]
  dacB (ABXR15_11135): (GenBank) D-alanyl-D-alanine carboxypeptidase\/D-alanyl-D-alanine-endopeptidase [K07259; EC 3.4.16.4, 3.4.21.-]
  gntD (ABXR15_12570): enduracididine beta-hydroxylase [K20157; EC 1.14.11.40]
  ABXR15_21490: cytochrome c oxidase subunit 4 [K27109; EC 7.1.1.9]

The pathway described above: Metabolic pathways - Streptomyces phytohabitans
KEGG pathway spih01100

Modules complete in this genome:
  Valine/isoleucine biosynthesis, pyruvate => valine / 2-oxobutanoate => isoleucine (M00019)
  Serine biosynthesis, glycerate-3P => serine (M00020)
  Riboflavin biosynthesis, plants and bacteria, GTP => riboflavin/FMN/FAD (M00125)
  Histidine biosynthesis, PRPP => histidine (M00026)
  Ornithine biosynthesis, glutamate => ornithine (M00028)
  De novo purine biosynthesis, PRPP + glutamine => IMP (M00048)
  Adenine ribonucleotide biosynthesis, IMP => ADP,ATP (M00049)
  Ectoine biosynthesis, aspartate => ectoine (M00033)
  NADH:quinone oxidoreductase, prokaryotes (M00144)
  Succinate dehydrogenase, prokaryotes (M00149)
  Citrate cycle, first carbon oxidation, oxaloacetate => 2-oxoglutarate (M00010)
  Citrate cycle, second carbon oxidation, 2-oxoglutarate => oxaloacetate (M00011)
  Glycolysis, core module involving three-carbon compounds (M00002)
  Gluconeogenesis, oxaloacetate => fructose-6P (M00003)
  Pentose phosphate pathway, oxidative phase, glucose-6P => ribulose-5P (M00006)
  Glycolysis (Embden-Meyerhof pathway), glucose => pyruvate (M00001)
  Pentose phosphate pathway, non-oxidative phase, fructose-6P => ribose-5P (M00007)
  Proline biosynthesis, glutamate => proline (M00015)
  Lysine biosynthesis, succinyl-DAP pathway, aspartate => lysine (M00016)
  Coenzyme A biosynthesis, pantothenate => CoA (M00120)
  Cobalamin biosynthesis, cobyrinate a,c-diamide => cobalamin (M00122)
  Biotin biosynthesis, pimeloyl-ACP/CoA => biotin (M00123)
  C5 isoprenoid biosynthesis, non-mevalonate pathway (M00096)
  Assimilatory sulfate reduction, sulfate => H2S (M00176)
  Purine degradation, xanthine => urea (M00546)
  Cytochrome c oxidase, prokaryotes (M00155)
  Glycine cleavage system (M00621)
  Galactose degradation, Leloir pathway, galactose => alpha-D-glucose-1P (M00632)
  UDP-Gal biosynthesis, Gal => UDP-Gal (M00554)
  Isoleucine biosynthesis, threonine => 2-oxobutanoate => isoleucine (M00570)
  F-type ATPase, prokaryotes and chloroplasts (M00157)
  Phosphate acetyltransferase-acetate kinase pathway, acetyl-CoA => acetate (M00579)
  Leucine biosynthesis, 2-oxoisovalerate => 2-oxoisocaproate (M00432)
  Pyruvate oxidation, pyruvate => acetyl-CoA (M00307)
  beta-Oxidation (M00087)
  Phosphatidylethanolamine (PE) biosynthesis, PA => PS => PE (M00093)
  Lipoic acid biosynthesis, plants and bacteria, octanoyl-ACP => dihydrolipoyl-E2/H (M00881)
  Pyrimidine deoxyribonucleotide biosynthesis, UDP => dTTP (M00938)
  Proline metabolism (M00972)
  UDP-GlcNAc biosynthesis, prokaryotes, Fru-6P => UDP-GlcNAc (M00909)
  Pyridoxal phosphate biosynthesis, R5P + glyceraldehyde-3P + glutamine => pyridoxal-P (M00916)
  UDP-MurNAc biosynthesis, Fru-6P => UDP-MurNAc (M00995)
  Ornithine-ammonia cycle (M00978)
  GDP-Man biosynthesis, Fru-6P => GDP-Man (M01000)
